C5-Branched dibasic acid metabolism - Ralstonia solanacearum CMR15
KEGG pathway rsm00660
Organism: Ralstonia solanacearum CMR15 (Prokaryotes > Bacteria > Betaproteobacteria > Ralstonia)
Genes are placed on KEGG's reference pathway by orthology. The organism may not use every step.
Class: Metabolism > Carbohydrate metabolism

## Isoleucine biosynthesis, pyruvate => 2-oxobutanoate (module M00535, partly present)
Step 1: Pyruvate => (R)-2-Methylmalate. Reaction R07399. No gene is listed for this step.
Step 2: (R)-2-Methylmalate <=> 2-Methylmaleate. (R)-2-Methylmalate <=> 2-Methylmaleate + H2O (R03896, EC 4.2.1.35). Catalysed by 3-isopropylmalate/(R)-2-methylmalate dehydratase large subunit: leuC (CMR15_11384); 3-isopropylmalate/(R)-2-methylmalate dehydratase small subunit: leuD (CMR15_11385).
Step 3: 2-Methylmaleate <=> D-erythro-3-Methylmalate. 2-Methylmaleate + H2O <=> D-erythro-3-Methylmalate (R03898, EC 4.2.1.35). Catalysed by 3-isopropylmalate/(R)-2-methylmalate dehydratase large subunit: leuC; 3-isopropylmalate/(R)-2-methylmalate dehydratase small subunit: leuD.
Step 4: D-erythro-3-Methylmalate <=> 2-Oxobutanoate. 2-Oxobutanoate + CO2 + NADH + H+ <=> D-erythro-3-Methylmalate + NAD+ (R00994, EC 1.1.1.85). Catalysed by 3-isopropylmalate dehydrogenase: leuB (CMR15_11386), leuB (CMR15_mp10300).

## Further reactions
* Pyruvate => Parapyruvate. Parapyruvate <=> 2 Pyruvate (R00008, EC 4.1.3.17). Catalysed by 4-hydroxy-4-methyl-2-oxoglutarate aldolase: CMR15_mp20336.
* Pyruvate => (S)-2-Acetolactate. (S)-2-Acetolactate + CO2 <=> 2 Pyruvate (R00226, EC 2.2.1.6). Catalysed by acetolactate synthase I/II/III large subunit: ilvI (CMR15_11300), ilvG (CMR15_20564); acetolactate synthase I/III small subunit: ilvH (CMR15_11301).
* Itaconate <=> Itaconyl-CoA. ATP + Itaconate + CoA <=> ADP + Orthophosphate + Itaconyl-CoA (R02404, EC 6.2.1.5). Catalysed by succinyl-CoA synthetase alpha subunit: sucD (CMR15_30345); succinyl-CoA synthetase beta subunit: sucC (CMR15_30346).
